One subsystem of The Consensus Genome-Scale Metabolic Model of Yeast (hongzhonglu/digital_cell_course), a genome-scale metabolic model of Saccharomyces cerevisiae S288C: 143 reactions and 23 genes.

- D-glyceraldehyde + H+ + NADPH → glycerol + NADP(+) in the cytoplasm. alcohol dehydrogenase (glycerol, NADP) (EC 1.1.1.-, 1.1.1.21), encoded by YPR1 or GRE3. PMID 12210903.
- ATP + glycerol → ADP + glycerol 3-phosphate + H+ in the cytoplasm. glycerol kinase (EC 2.7.1.30), encoded by GUT1.
- glycerol 3-phosphate + H2O → glycerol + phosphate in the cytoplasm. glycerol-3-phosphatase (EC 3.1.3.21), encoded by GPP2 or GPP1.
- ATP + glycerone → ADP + dihydroxyacetone phosphate + H+ in the cytoplasm. dihydroxyacetone kinase (EC 2.7.1.28, 2.7.1.29), encoded by DAK2 or DAK1.
- 2 H+ + palmitoyl-CoA + glycerol 3-phosphate → coenzyme A + 1-acyl-sn-glycerol 3-phosphate (16:0) in the endoplasmic reticulum membrane. glycerol-3-phosphate acyltransferase (16:0), ER membrane (EC 2.3.1.15, 2.3.1.42), encoded by SCT1 or GPT2. PMID 22345606. model.S(1281,1000) curated (PR #222)
- palmitoleoyl-CoA(4-) + 1-acyl-sn-glycerol 3-phosphate (16:0) → coenzyme A + phosphatidate (1-16:0, 2-16:1) in the endoplasmic reticulum membrane. 1-acyl-sn-glycerol-3-phosphate acyltransferase (1-16:0, 2-16:1), ER membrane (EC 2.3.1.23, 2.3.1.51), encoded by ALE1. PMID 22345606.
- H2O + phosphatidate (1-16:0, 2-16:1) → 2 H+ + phosphate + diglyceride (1-16:0, 2-16:1) in the endoplasmic reticulum membrane. PA phosphatase (1-16:0, 2-16:1), ER membrane (EC 3.1.3.4), encoded by PAH1. PMID 22345606. model.S(1281,1036) curated (PR #222)
- palmitoyl-CoA + diglyceride (1-16:0, 2-16:1) → coenzyme A + triglyceride (1-16:0, 2-16:1, 3-16:0) in the endoplasmic reticulum membrane. diacylglycerol acyltransferase (1-16:0, 2-16:1, 3-16:0), ER membrane (EC 2.3.1.20, 2.3.1.22, 2.3.1.26), encoded by ARE1 or ARE2 or DGA1. PMID 22345606.
- palmitoleoyl-CoA(4-) + diglyceride (1-16:0, 2-16:1) → coenzyme A + triglyceride (1-16:0, 2-16:1, 3-16:1) in the endoplasmic reticulum membrane. diacylglycerol acyltransferase (1-16:0, 2-16:1, 3-16:1), ER membrane (EC 2.3.1.20, 2.3.1.22, 2.3.1.26), encoded by ARE1 or ARE2 or DGA1. PMID 22345606.
- stearoyl-CoA + diglyceride (1-16:0, 2-16:1) → coenzyme A + triglyceride (1-16:0, 2-16:1, 3-18:0) in the endoplasmic reticulum membrane. diacylglycerol acyltransferase (1-16:0, 2-16:1, 3-18:0), ER membrane (EC 2.3.1.20, 2.3.1.22, 2.3.1.26), encoded by ARE1 or ARE2 or DGA1. PMID 22345606.
- oleoyl-CoA + diglyceride (1-16:0, 2-16:1) → coenzyme A + triglyceride (1-16:0, 2-16:1, 3-18:1) in the endoplasmic reticulum membrane. diacylglycerol acyltransferase (1-16:0, 2-16:1, 3-18:1), ER membrane (EC 2.3.1.20, 2.3.1.22, 2.3.1.26), encoded by ARE1 or ARE2 or DGA1. PMID 22345606.
- oleoyl-CoA + 1-acyl-sn-glycerol 3-phosphate (16:0) → coenzyme A + phosphatidate (1-16:0, 2-18:1) in the endoplasmic reticulum membrane. 1-acyl-sn-glycerol-3-phosphate acyltransferase (1-16:0, 2-18:1), ER membrane (EC 2.3.1.23, 2.3.1.51), encoded by SLC1 or ALE1. PMID 22345606.
- H2O + phosphatidate (1-16:0, 2-18:1) → 2 H+ + phosphate + diglyceride (1-16:0, 2-18:1) in the endoplasmic reticulum membrane. PA phosphatase (1-16:0, 2-18:1), ER membrane (EC 3.1.3.4), encoded by PAH1. PMID 22345606. model.S(1281,1037) curated (PR #222)
- palmitoyl-CoA + diglyceride (1-16:0, 2-18:1) → coenzyme A + triglyceride (1-16:0, 2-18:1, 3-16:0) in the endoplasmic reticulum membrane. diacylglycerol acyltransferase (1-16:0, 2-18:1, 3-16:0), ER membrane (EC 2.3.1.20, 2.3.1.22, 2.3.1.26), encoded by ARE1 or ARE2 or DGA1. PMID 22345606.
- palmitoleoyl-CoA(4-) + diglyceride (1-16:0, 2-18:1) → coenzyme A + triglyceride (1-16:0, 2-18:1, 3-16:1) in the endoplasmic reticulum membrane. diacylglycerol acyltransferase (1-16:0, 2-18:1, 3-16:1), ER membrane (EC 2.3.1.20, 2.3.1.22, 2.3.1.26), encoded by ARE1 or ARE2 or DGA1. PMID 22345606.
- stearoyl-CoA + diglyceride (1-16:0, 2-18:1) → coenzyme A + triglyceride (1-16:0, 2-18:1, 3-18:0) in the endoplasmic reticulum membrane. diacylglycerol acyltransferase (1-16:0, 2-18:1, 3-18:0), ER membrane (EC 2.3.1.20, 2.3.1.22, 2.3.1.26), encoded by ARE1 or ARE2 or DGA1. PMID 22345606.
- oleoyl-CoA + diglyceride (1-16:0, 2-18:1) → coenzyme A + triglyceride (1-16:0, 2-18:1, 3-18:1) in the endoplasmic reticulum membrane. diacylglycerol acyltransferase (1-16:0, 2-18:1, 3-18:1), ER membrane (EC 2.3.1.20, 2.3.1.22, 2.3.1.26), encoded by ARE1 or ARE2 or DGA1. PMID 22345606.
- 2 H+ + palmitoleoyl-CoA(4-) + glycerol 3-phosphate → coenzyme A + 1-acyl-sn-glycerol 3-phosphate (16:1) in the endoplasmic reticulum membrane. glycerol-3-phosphate acyltransferase (16:1), ER membrane (EC 2.3.1.15, 2.3.1.42), encoded by SCT1 or GPT2. PMID 22345606. model.S(1281,1001) curated (PR #222)
- palmitoleoyl-CoA(4-) + 1-acyl-sn-glycerol 3-phosphate (16:1) → coenzyme A + phosphatidate (1-16:1, 2-16:1) in the endoplasmic reticulum membrane. 1-acyl-sn-glycerol-3-phosphate acyltransferase (1-16:1, 2-16:1), ER membrane (EC 2.3.1.23, 2.3.1.51), encoded by ALE1. PMID 22345606.
- H2O + phosphatidate (1-16:1, 2-16:1) → 2 H+ + phosphate + diglyceride (1-16:1, 2-16:1) in the endoplasmic reticulum membrane. PA phosphatase (1-16:1, 2-16:1), ER membrane (EC 3.1.3.4), encoded by PAH1. PMID 22345606. model.S(1281,1038) curated (PR #222)
- palmitoyl-CoA + diglyceride (1-16:1, 2-16:1) → coenzyme A + triglyceride (1-16:1, 2-16:1, 3-16:0) in the endoplasmic reticulum membrane. diacylglycerol acyltransferase (1-16:1, 2-16:1, 3-16:0), ER membrane (EC 2.3.1.20, 2.3.1.22, 2.3.1.26), encoded by ARE1 or ARE2 or DGA1. PMID 22345606.
- palmitoleoyl-CoA(4-) + diglyceride (1-16:1, 2-16:1) → coenzyme A + triglyceride (1-16:1, 2-16:1, 3-16:1) in the endoplasmic reticulum membrane. diacylglycerol acyltransferase (1-16:1, 2-16:1, 3-16:1), ER membrane (EC 2.3.1.20, 2.3.1.22, 2.3.1.26), encoded by ARE1 or ARE2 or DGA1. PMID 22345606.
- stearoyl-CoA + diglyceride (1-16:1, 2-16:1) → coenzyme A + triglyceride (1-16:1, 2-16:1, 3-18:0) in the endoplasmic reticulum membrane. diacylglycerol acyltransferase (1-16:1, 2-16:1, 3-18:0), ER membrane (EC 2.3.1.20, 2.3.1.22, 2.3.1.26), encoded by ARE1 or ARE2 or DGA1. PMID 22345606.
- oleoyl-CoA + diglyceride (1-16:1, 2-16:1) → coenzyme A + triglyceride (1-16:1, 2-16:1, 3-18:1) in the endoplasmic reticulum membrane. diacylglycerol acyltransferase (1-16:1, 2-16:1, 3-18:1), ER membrane (EC 2.3.1.20, 2.3.1.22, 2.3.1.26), encoded by ARE1 or ARE2 or DGA1. PMID 22345606.
- oleoyl-CoA + 1-acyl-sn-glycerol 3-phosphate (16:1) → coenzyme A + phosphatidate (1-16:1, 2-18:1) in the endoplasmic reticulum membrane. 1-acyl-sn-glycerol-3-phosphate acyltransferase (1-16:1, 2-18:1), ER membrane (EC 2.3.1.23, 2.3.1.51), encoded by SLC1 or ALE1. PMID 22345606.
- H2O + phosphatidate (1-16:1, 2-18:1) → 2 H+ + phosphate + diglyceride (1-16:1, 2-18:1) in the endoplasmic reticulum membrane. PA phosphatase (1-16:1, 2-18:1), ER membrane (EC 3.1.3.4), encoded by PAH1. PMID 22345606. model.S(1281,1039) curated (PR #222)
- palmitoyl-CoA + diglyceride (1-16:1, 2-18:1) → coenzyme A + triglyceride (1-16:1, 2-18:1, 3-16:0) in the endoplasmic reticulum membrane. diacylglycerol acyltransferase (1-16:1, 2-18:1, 3-16:0), ER membrane (EC 2.3.1.20, 2.3.1.22, 2.3.1.26), encoded by ARE1 or ARE2 or DGA1. PMID 22345606.
- palmitoleoyl-CoA(4-) + diglyceride (1-16:1, 2-18:1) → coenzyme A + triglyceride (1-16:1, 2-18:1, 3-16:1) in the endoplasmic reticulum membrane. diacylglycerol acyltransferase (1-16:1, 2-18:1, 3-16:1), ER membrane (EC 2.3.1.20, 2.3.1.22, 2.3.1.26), encoded by ARE1 or ARE2 or DGA1. PMID 22345606.
- stearoyl-CoA + diglyceride (1-16:1, 2-18:1) → coenzyme A + triglyceride (1-16:1, 2-18:1, 3-18:0) in the endoplasmic reticulum membrane. diacylglycerol acyltransferase (1-16:1, 2-18:1, 3-18:0), ER membrane (EC 2.3.1.20, 2.3.1.22, 2.3.1.26), encoded by ARE1 or ARE2 or DGA1. PMID 22345606.
- oleoyl-CoA + diglyceride (1-16:1, 2-18:1) → coenzyme A + triglyceride (1-16:1, 2-18:1, 3-18:1) in the endoplasmic reticulum membrane. diacylglycerol acyltransferase (1-16:1, 2-18:1, 3-18:1), ER membrane (EC 2.3.1.20, 2.3.1.22, 2.3.1.26), encoded by ARE1 or ARE2 or DGA1. PMID 22345606.
- 2 H+ + stearoyl-CoA + glycerol 3-phosphate → coenzyme A + 1-acyl-sn-glycerol 3-phosphate (18:0) in the endoplasmic reticulum membrane. glycerol-3-phosphate acyltransferase (18:0), ER membrane (EC 2.3.1.15, 2.3.1.42), encoded by GPT2. PMID 22345606. model.S(1281,1002) curated (PR #222)
- palmitoleoyl-CoA(4-) + 1-acyl-sn-glycerol 3-phosphate (18:0) → coenzyme A + phosphatidate (1-18:0, 2-16:1) in the endoplasmic reticulum membrane. 1-acyl-sn-glycerol-3-phosphate acyltransferase (1-18:0, 2-16:1), ER membrane (EC 2.3.1.23, 2.3.1.51), encoded by ALE1. PMID 22345606.
- H2O + phosphatidate (1-18:0, 2-16:1) → 2 H+ + phosphate + diglyceride (1-18:0, 2-16:1) in the endoplasmic reticulum membrane. PA phosphatase (1-18:0, 2-16:1), ER membrane (EC 3.1.3.4), encoded by PAH1. PMID 22345606. model.S(1281,1040) curated (PR #222)
- palmitoyl-CoA + diglyceride (1-18:0, 2-16:1) → coenzyme A + triglyceride (1-18:0, 2-16:1, 3-16:0) in the endoplasmic reticulum membrane. diacylglycerol acyltransferase (1-18:0, 2-16:1, 3-16:0), ER membrane (EC 2.3.1.20, 2.3.1.22, 2.3.1.26), encoded by ARE1 or ARE2 or DGA1. PMID 22345606.
- palmitoleoyl-CoA(4-) + diglyceride (1-18:0, 2-16:1) → coenzyme A + triglyceride (1-18:0, 2-16:1, 3-16:1) in the endoplasmic reticulum membrane. diacylglycerol acyltransferase (1-18:0, 2-16:1, 3-16:1), ER membrane (EC 2.3.1.20, 2.3.1.22, 2.3.1.26), encoded by ARE1 or ARE2 or DGA1. PMID 22345606.
- stearoyl-CoA + diglyceride (1-18:0, 2-16:1) → coenzyme A + triglyceride (1-18:0, 2-16:1, 3-18:0) in the endoplasmic reticulum membrane. diacylglycerol acyltransferase (1-18:0, 2-16:1, 3-18:0), ER membrane (EC 2.3.1.20, 2.3.1.22, 2.3.1.26), encoded by ARE1 or ARE2 or DGA1. PMID 22345606.
- oleoyl-CoA + diglyceride (1-18:0, 2-16:1) → coenzyme A + triglyceride (1-18:0, 2-16:1, 3-18:1) in the endoplasmic reticulum membrane. diacylglycerol acyltransferase (1-18:0, 2-16:1, 3-18:1), ER membrane (EC 2.3.1.20, 2.3.1.22, 2.3.1.26), encoded by ARE1 or ARE2 or DGA1. PMID 22345606.
- oleoyl-CoA + 1-acyl-sn-glycerol 3-phosphate (18:0) → coenzyme A + phosphatidate (1-18:0, 2-18:1) in the endoplasmic reticulum membrane. 1-acyl-sn-glycerol-3-phosphate acyltransferase (1-18:0, 2-18:1), ER membrane (EC 2.3.1.23, 2.3.1.51), encoded by SLC1 or ALE1. PMID 22345606.
- H2O + phosphatidate (1-18:0, 2-18:1) → 2 H+ + phosphate + diglyceride (1-18:0, 2-18:1) in the endoplasmic reticulum membrane. PA phosphatase (1-18:0, 2-18:1), ER membrane (EC 3.1.3.4), encoded by PAH1. PMID 22345606. model.S(1281,1041) curated (PR #222)
- palmitoyl-CoA + diglyceride (1-18:0, 2-18:1) → coenzyme A + triglyceride (1-18:0, 2-18:1, 3-16:0) in the endoplasmic reticulum membrane. diacylglycerol acyltransferase (1-18:0, 2-18:1, 3-16:0), ER membrane (EC 2.3.1.20, 2.3.1.22, 2.3.1.26), encoded by ARE1 or ARE2 or DGA1. PMID 22345606.
- palmitoleoyl-CoA(4-) + diglyceride (1-18:0, 2-18:1) → coenzyme A + triglyceride (1-18:0, 2-18:1, 3-16:1) in the endoplasmic reticulum membrane. diacylglycerol acyltransferase (1-18:0, 2-18:1, 3-16:1), ER membrane (EC 2.3.1.20, 2.3.1.22, 2.3.1.26), encoded by ARE1 or ARE2 or DGA1. PMID 22345606.
- stearoyl-CoA + diglyceride (1-18:0, 2-18:1) → coenzyme A + triglyceride (1-18:0, 2-18:1, 3-18:0) in the endoplasmic reticulum membrane. diacylglycerol acyltransferase (1-18:0, 2-18:1, 3-18:0), ER membrane (EC 2.3.1.20, 2.3.1.22, 2.3.1.26), encoded by ARE1 or ARE2 or DGA1. PMID 22345606.
- oleoyl-CoA + diglyceride (1-18:0, 2-18:1) → coenzyme A + triglyceride (1-18:0, 2-18:1, 3-18:1) in the endoplasmic reticulum membrane. diacylglycerol acyltransferase (1-18:0, 2-18:1, 3-18:1), ER membrane (EC 2.3.1.20, 2.3.1.22, 2.3.1.26), encoded by ARE1 or ARE2 or DGA1. PMID 22345606.
- 2 H+ + oleoyl-CoA + glycerol 3-phosphate → coenzyme A + 1-acyl-sn-glycerol 3-phosphate (18:1) in the endoplasmic reticulum membrane. glycerol-3-phosphate acyltransferase (18:1), ER membrane (EC 2.3.1.15, 2.3.1.42), encoded by GPT2. PMID 22345606. model.S(1281,1003) curated (PR #222)
- palmitoleoyl-CoA(4-) + 1-acyl-sn-glycerol 3-phosphate (18:1) → coenzyme A + phosphatidate (1-18:1, 2-16:1) in the endoplasmic reticulum membrane. 1-acyl-sn-glycerol-3-phosphate acyltransferase (1-18:1, 2-16:1), ER membrane (EC 2.3.1.23, 2.3.1.51), encoded by ALE1. PMID 22345606.
- H2O + phosphatidate (1-18:1, 2-16:1) → 2 H+ + phosphate + diglyceride (1-18:1, 2-16:1) in the endoplasmic reticulum membrane. PA phosphatase (1-18:1, 2-16:1), ER membrane (EC 3.1.3.4), encoded by PAH1. PMID 22345606. model.S(1281,1042) curated (PR #222)
- palmitoyl-CoA + diglyceride (1-18:1, 2-16:1) → coenzyme A + triglyceride (1-18:1, 2-16:1, 3-16:0) in the endoplasmic reticulum membrane. diacylglycerol acyltransferase (1-18:1, 2-16:1, 3-16:0), ER membrane (EC 2.3.1.20, 2.3.1.22, 2.3.1.26), encoded by ARE1 or ARE2 or DGA1. PMID 22345606.
- palmitoleoyl-CoA(4-) + diglyceride (1-18:1, 2-16:1) → coenzyme A + triglyceride (1-18:1, 2-16:1, 3-16:1) in the endoplasmic reticulum membrane. diacylglycerol acyltransferase (1-18:1, 2-16:1, 3-16:1), ER membrane (EC 2.3.1.20, 2.3.1.22, 2.3.1.26), encoded by ARE1 or ARE2 or DGA1. PMID 22345606.
- stearoyl-CoA + diglyceride (1-18:1, 2-16:1) → coenzyme A + triglyceride (1-18:1, 2-16:1, 3-18:0) in the endoplasmic reticulum membrane. diacylglycerol acyltransferase (1-18:1, 2-16:1, 3-18:0), ER membrane (EC 2.3.1.20, 2.3.1.22, 2.3.1.26), encoded by ARE1 or ARE2 or DGA1. PMID 22345606.
- oleoyl-CoA + diglyceride (1-18:1, 2-16:1) → coenzyme A + triglyceride (1-18:1, 2-16:1, 3-18:1) in the endoplasmic reticulum membrane. diacylglycerol acyltransferase (1-18:1, 2-16:1, 3-18:1), ER membrane (EC 2.3.1.20, 2.3.1.22, 2.3.1.26), encoded by ARE1 or ARE2 or DGA1. PMID 22345606.
- oleoyl-CoA + 1-acyl-sn-glycerol 3-phosphate (18:1) → coenzyme A + phosphatidate (1-18:1, 2-18:1) in the endoplasmic reticulum membrane. 1-acyl-sn-glycerol-3-phosphate acyltransferase (1-18:1, 2-18:1), ER membrane (EC 2.3.1.23, 2.3.1.51), encoded by SLC1 or ALE1. PMID 22345606.
- H2O + phosphatidate (1-18:1, 2-18:1) → 2 H+ + phosphate + diglyceride (1-18:1, 2-18:1) in the endoplasmic reticulum membrane. PA phosphatase (1-18:1, 2-18:1), ER membrane (EC 3.1.3.4), encoded by PAH1. PMID 22345606. model.S(1281,1043) curated (PR #222)
- palmitoyl-CoA + diglyceride (1-18:1, 2-18:1) → coenzyme A + triglyceride (1-18:1, 2-18:1, 3-16:0) in the endoplasmic reticulum membrane. diacylglycerol acyltransferase (1-18:1, 2-18:1, 3-16:0), ER membrane (EC 2.3.1.20, 2.3.1.22, 2.3.1.26), encoded by ARE1 or ARE2 or DGA1. PMID 22345606.
- palmitoleoyl-CoA(4-) + diglyceride (1-18:1, 2-18:1) → coenzyme A + triglyceride (1-18:1, 2-18:1, 3-16:1) in the endoplasmic reticulum membrane. diacylglycerol acyltransferase (1-18:1, 2-18:1, 3-16:1), ER membrane (EC 2.3.1.20, 2.3.1.22, 2.3.1.26), encoded by ARE1 or ARE2 or DGA1. PMID 22345606.
- stearoyl-CoA + diglyceride (1-18:1, 2-18:1) → coenzyme A + triglyceride (1-18:1, 2-18:1, 3-18:0) in the endoplasmic reticulum membrane. diacylglycerol acyltransferase (1-18:1, 2-18:1, 3-18:0), ER membrane (EC 2.3.1.20, 2.3.1.22, 2.3.1.26), encoded by ARE1 or ARE2 or DGA1. PMID 22345606.
- oleoyl-CoA + diglyceride (1-18:1, 2-18:1) → coenzyme A + triglyceride (1-18:1, 2-18:1, 3-18:1) in the endoplasmic reticulum membrane. diacylglycerol acyltransferase (1-18:1, 2-18:1, 3-18:1), ER membrane (EC 2.3.1.20, 2.3.1.22, 2.3.1.26), encoded by ARE1 or ARE2 or DGA1. PMID 22345606.
- 2 H+ + palmitoyl-CoA + dihydroxyacetone phosphate → coenzyme A + acylglycerone phosphate (16:0) in the endoplasmic reticulum membrane. dihydroxyacetone phosphate acyltransferase (16:0), ER membrane (EC 2.3.1.15, 2.3.1.42), encoded by SCT1 or GPT2. PMID 22345606. model.S(1281,1004) curated (PR #222)
- 2 H+ + palmitoleoyl-CoA(4-) + dihydroxyacetone phosphate → coenzyme A + acylglycerone phosphate (16:1) in the endoplasmic reticulum membrane. dihydroxyacetone phosphate acyltransferase (16:1), ER membrane (EC 2.3.1.15, 2.3.1.42), encoded by SCT1 or GPT2. PMID 22345606. model.S(1281,1005) curated (PR #222)
- 2 H+ + stearoyl-CoA + dihydroxyacetone phosphate → coenzyme A + acylglycerone phosphate (18:0) in the endoplasmic reticulum membrane. dihydroxyacetone phosphate acyltransferase (18:0), ER membrane (EC 2.3.1.15, 2.3.1.42), encoded by GPT2. PMID 22345606. model.S(1281,1006) curated (PR #222)
- 2 H+ + oleoyl-CoA + dihydroxyacetone phosphate → coenzyme A + acylglycerone phosphate (18:1) in the endoplasmic reticulum membrane. dihydroxyacetone phosphate acyltransferase (18:1), ER membrane (EC 2.3.1.15, 2.3.1.42), encoded by GPT2. PMID 22345606. model.S(1281,1007) curated (PR #222)
- glycerol 3-phosphate [lipid particle] + 2 H+ [endoplasmic reticulum membrane] + palmitoyl-CoA [lipid particle] → coenzyme A [lipid particle] + 1-acyl-sn-glycerol 3-phosphate (16:0) [lipid particle]. glycerol-3-phosphate acyltransferase (16:0), lipid particle (EC 2.3.1.15, 2.3.1.42), encoded by GPT2. PMID 22345606. model.S(1281,1008) curated (PR #222)
- oleoyl-CoA + 1-acyl-sn-glycerol 3-phosphate (16:0) → coenzyme A + phosphatidate (1-16:0, 2-18:1) in the lipid particle. 1-acyl-sn-glycerol-3-phosphate acyltransferase (1-16:0, 2-18:1), lipid particle (EC 2.3.1.51, 3.1.1.3), encoded by SLC1 or TGL4 or TGL5. PMID 22345606.
- glycerol 3-phosphate [lipid particle] + 2 H+ [endoplasmic reticulum membrane] + palmitoleoyl-CoA(4-) [lipid particle] → coenzyme A [lipid particle] + 1-acyl-sn-glycerol 3-phosphate (16:1) [lipid particle]. glycerol-3-phosphate acyltransferase (16:1), lipid particle (EC 2.3.1.15, 2.3.1.42), encoded by GPT2. PMID 22345606. model.S(1281,1009) curated (PR #222)
- oleoyl-CoA + 1-acyl-sn-glycerol 3-phosphate (16:1) → coenzyme A + phosphatidate (1-16:1, 2-18:1) in the lipid particle. 1-acyl-sn-glycerol-3-phosphate acyltransferase (1-16:1, 2-18:1), lipid particle (EC 2.3.1.51, 3.1.1.3), encoded by SLC1 or TGL4 or TGL5. PMID 22345606.
- glycerol 3-phosphate [lipid particle] + 2 H+ [endoplasmic reticulum membrane] + stearoyl-CoA [lipid particle] → coenzyme A [lipid particle] + 1-acyl-sn-glycerol 3-phosphate (18:0) [lipid particle]. glycerol-3-phosphate acyltransferase (18:0), lipid particle (EC 2.3.1.15, 2.3.1.42), encoded by GPT2. PMID 22345606. model.S(1281,1010) curated (PR #222)
- oleoyl-CoA + 1-acyl-sn-glycerol 3-phosphate (18:0) → coenzyme A + phosphatidate (1-18:0, 2-18:1) in the lipid particle. 1-acyl-sn-glycerol-3-phosphate acyltransferase (1-18:0, 2-18:1), lipid particle (EC 2.3.1.51, 3.1.1.3), encoded by SLC1 or TGL4 or TGL5. PMID 22345606.
- glycerol 3-phosphate [lipid particle] + 2 H+ [endoplasmic reticulum membrane] + oleoyl-CoA [lipid particle] → coenzyme A [lipid particle] + 1-acyl-sn-glycerol 3-phosphate (18:1) [lipid particle]. glycerol-3-phosphate acyltransferase (18:1), lipid particle (EC 2.3.1.15, 2.3.1.42), encoded by GPT2. PMID 22345606. model.S(1281,1011) curated (PR #222)
- oleoyl-CoA + 1-acyl-sn-glycerol 3-phosphate (18:1) → coenzyme A + phosphatidate (1-18:1, 2-18:1) in the lipid particle. 1-acyl-sn-glycerol-3-phosphate acyltransferase (1-18:1, 2-18:1), lipid particle (EC 2.3.1.51, 3.1.1.3), encoded by SLC1 or TGL4 or TGL5. PMID 22345606.
- dihydroxyacetone phosphate + 2 H+ + palmitoyl-CoA → coenzyme A + acylglycerone phosphate (16:0) in the lipid particle. dihydroxyacetone phosphate acyltransferase (16:0), lipid particle (EC 2.3.1.15, 2.3.1.42), encoded by GPT2. PMID 22345606. model.S(605,1012) curated (PR #222)
- dihydroxyacetone phosphate + 2 H+ + palmitoleoyl-CoA(4-) → coenzyme A + acylglycerone phosphate (16:1) in the lipid particle. dihydroxyacetone phosphate acyltransferase (16:1), lipid particle (EC 2.3.1.15, 2.3.1.42), encoded by GPT2. PMID 22345606. model.S(605,1013) curated (PR #222)
- dihydroxyacetone phosphate + 2 H+ + stearoyl-CoA → coenzyme A + acylglycerone phosphate (18:0) in the lipid particle. dihydroxyacetone phosphate acyltransferase (18:0), lipid particle (EC 2.3.1.15, 2.3.1.42), encoded by GPT2. PMID 22345606. model.S(605,1014) curated (PR #222)
- dihydroxyacetone phosphate + 2 H+ + oleoyl-CoA → coenzyme A + acylglycerone phosphate (18:1) in the lipid particle. dihydroxyacetone phosphate acyltransferase (18:1), lipid particle (EC 2.3.1.15, 2.3.1.42), encoded by GPT2. PMID 22345606. model.S(605,1015) curated (PR #222)
- triglyceride (1-16:0, 2-16:1, 3-16:0) + H2O → H+ + palmitate + diglyceride (1-16:0, 2-16:1) in the lipid particle. TAG lipase (1-16:0, 2-16:1, 3-16:0), lipid particle (EC 3.1.1.-, 3.1.1.3), encoded by LDH1 or TGL4 or TGL3 or TGL5 or ATG15. PMID 22345606.
- triglyceride (1-16:0, 2-16:1, 3-16:1) + H2O → H+ + palmitoleate + diglyceride (1-16:0, 2-16:1) in the lipid particle. TAG lipase (1-16:0, 2-16:1, 3-16:1), lipid particle (EC 3.1.1.-, 3.1.1.3), encoded by LDH1 or TGL4 or TGL3 or TGL5. PMID 22345606.
- triglyceride (1-16:0, 2-16:1, 3-18:0) + H2O → H+ + stearate + diglyceride (1-16:0, 2-16:1) in the lipid particle. TAG lipase (1-16:0, 2-16:1, 3-18:0), lipid particle (EC 3.1.1.-, 3.1.1.3), encoded by LDH1 or TGL4 or TGL3 or TGL5. PMID 22345606.
- triglyceride (1-16:0, 2-16:1, 3-18:1) + H2O → H+ + oleate + diglyceride (1-16:0, 2-16:1) in the lipid particle. TAG lipase (1-16:0, 2-16:1, 3-18:1), lipid particle (EC 3.1.1.-, 3.1.1.3), encoded by LDH1 or TGL4 or TGL3 or TGL5. PMID 22345606.
- triglyceride (1-16:1, 2-16:1, 3-16:0) + H2O → H+ + palmitate + diglyceride (1-16:1, 2-16:1) in the lipid particle. TAG lipase (1-16:1, 2-16:1, 3-16:0), lipid particle (EC 3.1.1.-, 3.1.1.3), encoded by LDH1 or TGL4 or TGL3 or TGL5. PMID 22345606.
- triglyceride (1-16:1, 2-16:1, 3-16:1) + H2O → H+ + palmitoleate + diglyceride (1-16:1, 2-16:1) in the lipid particle. TAG lipase (1-16:1, 2-16:1, 3-16:1), lipid particle (EC 3.1.1.-, 3.1.1.3), encoded by LDH1 or TGL4 or TGL3 or TGL5. PMID 22345606.
- triglyceride (1-16:1, 2-16:1, 3-18:0) + H2O → H+ + stearate + diglyceride (1-16:1, 2-16:1) in the lipid particle. TAG lipase (1-16:1, 2-16:1, 3-18:0), lipid particle (EC 3.1.1.-, 3.1.1.3), encoded by LDH1 or TGL4 or TGL3 or TGL5. PMID 22345606.
- triglyceride (1-16:1, 2-16:1, 3-18:1) + H2O → H+ + oleate + diglyceride (1-16:1, 2-16:1) in the lipid particle. TAG lipase (1-16:1, 2-16:1, 3-18:1), lipid particle (EC 3.1.1.-, 3.1.1.3), encoded by LDH1 or TGL4 or TGL3 or TGL5. PMID 22345606.
- triglyceride (1-18:0, 2-16:1, 3-16:0) + H2O → H+ + palmitate + diglyceride (1-18:0, 2-16:1) in the lipid particle. TAG lipase (1-18:0, 2-16:1, 3-16:0), lipid particle (EC 3.1.1.-, 3.1.1.3), encoded by LDH1 or TGL4 or TGL3 or TGL5. PMID 22345606.
- triglyceride (1-18:0, 2-16:1, 3-16:1) + H2O → H+ + palmitoleate + diglyceride (1-18:0, 2-16:1) in the lipid particle. TAG lipase (1-18:0, 2-16:1, 3-16:1), lipid particle (EC 3.1.1.-, 3.1.1.3), encoded by LDH1 or TGL4 or TGL3 or TGL5. PMID 22345606.
- triglyceride (1-18:0, 2-16:1, 3-18:0) + H2O → H+ + stearate + diglyceride (1-18:0, 2-16:1) in the lipid particle. TAG lipase (1-18:0, 2-16:1, 3-18:0), lipid particle (EC 3.1.1.-, 3.1.1.3), encoded by LDH1 or TGL4 or TGL3 or TGL5. PMID 22345606.
- triglyceride (1-18:0, 2-16:1, 3-18:1) + H2O → H+ + oleate + diglyceride (1-18:0, 2-16:1) in the lipid particle. TAG lipase (1-18:0, 2-16:1, 3-18:1), lipid particle (EC 3.1.1.-, 3.1.1.3), encoded by LDH1 or TGL4 or TGL3 or TGL5. PMID 22345606.
- triglyceride (1-18:1, 2-16:1, 3-16:0) + H2O → H+ + palmitate + diglyceride (1-18:1, 2-16:1) in the lipid particle. TAG lipase (1-18:1, 2-16:1, 3-16:0), lipid particle (EC 3.1.1.-, 3.1.1.3), encoded by LDH1 or TGL4 or TGL3 or TGL5. PMID 22345606.
- triglyceride (1-18:1, 2-16:1, 3-16:1) + H2O → H+ + palmitoleate + diglyceride (1-18:1, 2-16:1) in the lipid particle. TAG lipase (1-18:1, 2-16:1, 3-16:1), lipid particle (EC 3.1.1.-, 3.1.1.3), encoded by LDH1 or TGL4 or TGL3 or TGL5. PMID 22345606.
- triglyceride (1-18:1, 2-16:1, 3-18:0) + H2O → H+ + stearate + diglyceride (1-18:1, 2-16:1) in the lipid particle. TAG lipase (1-18:1, 2-16:1, 3-18:0), lipid particle (EC 3.1.1.-, 3.1.1.3), encoded by LDH1 or TGL4 or TGL3 or TGL5. PMID 22345606.
- triglyceride (1-18:1, 2-16:1, 3-18:1) + H2O → H+ + oleate + diglyceride (1-18:1, 2-16:1) in the lipid particle. TAG lipase (1-18:1, 2-16:1, 3-18:1), lipid particle (EC 3.1.1.-, 3.1.1.3), encoded by LDH1 or TGL4 or TGL3 or TGL5. PMID 22345606.
- triglyceride (1-16:0, 2-18:1, 3-16:0) + H2O → H+ + palmitate + diglyceride (1-16:0, 2-18:1) in the lipid particle. TAG lipase (1-16:0, 2-18:1, 3-16:0), lipid particle (EC 3.1.1.-, 3.1.1.3), encoded by LDH1 or TGL4 or TGL3 or TGL5. PMID 22345606.
- triglyceride (1-16:0, 2-18:1, 3-16:1) + H2O → H+ + palmitoleate + diglyceride (1-16:0, 2-18:1) in the lipid particle. TAG lipase (1-16:0, 2-18:1, 3-16:1), lipid particle (EC 3.1.1.-, 3.1.1.3), encoded by LDH1 or TGL4 or TGL3 or TGL5. PMID 22345606.
- triglyceride (1-16:0, 2-18:1, 3-18:0) + H2O → H+ + stearate + diglyceride (1-16:0, 2-18:1) in the lipid particle. TAG lipase (1-16:0, 2-18:1, 3-18:0), lipid particle (EC 3.1.1.-, 3.1.1.3), encoded by LDH1 or TGL4 or TGL3 or TGL5. PMID 22345606.
- triglyceride (1-16:0, 2-18:1, 3-18:1) + H2O → H+ + oleate + diglyceride (1-16:0, 2-18:1) in the lipid particle. TAG lipase (1-16:0, 2-18:1, 3-18:1), lipid particle (EC 3.1.1.-, 3.1.1.3), encoded by LDH1 or TGL4 or TGL3 or TGL5. PMID 22345606.
- triglyceride (1-16:1, 2-18:1, 3-16:0) + H2O → H+ + palmitate + diglyceride (1-16:1, 2-18:1) in the lipid particle. TAG lipase (1-16:1, 2-18:1, 3-16:0), lipid particle (EC 3.1.1.-, 3.1.1.3), encoded by LDH1 or TGL4 or TGL3 or TGL5. PMID 22345606.
- triglyceride (1-16:1, 2-18:1, 3-16:1) + H2O → H+ + palmitoleate + diglyceride (1-16:1, 2-18:1) in the lipid particle. TAG lipase (1-16:1, 2-18:1, 3-16:1), lipid particle (EC 3.1.1.-, 3.1.1.3), encoded by LDH1 or TGL4 or TGL3 or TGL5. PMID 22345606.
- triglyceride (1-16:1, 2-18:1, 3-18:0) + H2O → H+ + stearate + diglyceride (1-16:1, 2-18:1) in the lipid particle. TAG lipase (1-16:1, 2-18:1, 3-18:0), lipid particle (EC 3.1.1.-, 3.1.1.3), encoded by LDH1 or TGL4 or TGL3 or TGL5. PMID 22345606.
- triglyceride (1-16:1, 2-18:1, 3-18:1) + H2O → H+ + oleate + diglyceride (1-16:1, 2-18:1) in the lipid particle. TAG lipase (1-16:1, 2-18:1, 3-18:1), lipid particle (EC 3.1.1.-, 3.1.1.3), encoded by LDH1 or TGL4 or TGL3 or TGL5. PMID 22345606.
- triglyceride (1-18:0, 2-18:1, 3-16:0) + H2O → H+ + palmitate + diglyceride (1-18:0, 2-18:1) in the lipid particle. TAG lipase (1-18:0, 2-18:1, 3-16:0), lipid particle (EC 3.1.1.-, 3.1.1.3), encoded by LDH1 or TGL4 or TGL3 or TGL5. PMID 22345606.
- triglyceride (1-18:0, 2-18:1, 3-16:1) + H2O → H+ + palmitoleate + diglyceride (1-18:0, 2-18:1) in the lipid particle. TAG lipase (1-18:0, 2-18:1, 3-16:1), lipid particle (EC 3.1.1.-, 3.1.1.3), encoded by LDH1 or TGL4 or TGL3 or TGL5. PMID 22345606.
- triglyceride (1-18:0, 2-18:1, 3-18:0) + H2O → H+ + stearate + diglyceride (1-18:0, 2-18:1) in the lipid particle. TAG lipase (1-18:0, 2-18:1, 3-18:0), lipid particle (EC 3.1.1.-, 3.1.1.3), encoded by LDH1 or TGL4 or TGL3 or TGL5. PMID 22345606.
- triglyceride (1-18:0, 2-18:1, 3-18:1) + H2O → H+ + oleate + diglyceride (1-18:0, 2-18:1) in the lipid particle. TAG lipase (1-18:0, 2-18:1, 3-18:1), lipid particle (EC 3.1.1.-, 3.1.1.3), encoded by LDH1 or TGL4 or TGL3 or TGL5. PMID 22345606.
- triglyceride (1-18:1, 2-18:1, 3-16:0) + H2O → H+ + palmitate + diglyceride (1-18:1, 2-18:1) in the lipid particle. TAG lipase (1-18:1, 2-18:1, 3-16:0), lipid particle (EC 3.1.1.-, 3.1.1.3), encoded by LDH1 or TGL4 or TGL3 or TGL5. PMID 22345606.
- triglyceride (1-18:1, 2-18:1, 3-16:1) + H2O → H+ + palmitoleate + diglyceride (1-18:1, 2-18:1) in the lipid particle. TAG lipase (1-18:1, 2-18:1, 3-16:1), lipid particle (EC 3.1.1.-, 3.1.1.3), encoded by LDH1 or TGL4 or TGL3 or TGL5. PMID 22345606.
- triglyceride (1-18:1, 2-18:1, 3-18:0) + H2O → H+ + stearate + diglyceride (1-18:1, 2-18:1) in the lipid particle. TAG lipase (1-18:1, 2-18:1, 3-18:0), lipid particle (EC 3.1.1.-, 3.1.1.3), encoded by LDH1 or TGL4 or TGL3 or TGL5. PMID 22345606.
- triglyceride (1-18:1, 2-18:1, 3-18:1) + H2O → H+ + oleate + diglyceride (1-18:1, 2-18:1) in the lipid particle. TAG lipase (1-18:1, 2-18:1, 3-18:1), lipid particle (EC 3.1.1.-, 3.1.1.3), encoded by LDH1 or TGL4 or TGL3 or TGL5. PMID 22345606.
- H2O + 1-monoglyceride (16:0) → H+ + palmitate + glycerol in the lipid particle. MAG lipase (1-16:0), lipid particle (EC 3.1.1.23), encoded by YJU3. PMID 22345606.
- H2O + 1-monoglyceride (16:1) → H+ + palmitoleate + glycerol in the lipid particle. MAG lipase (1-16:1), lipid particle (EC 3.1.1.23), encoded by YJU3. PMID 22345606.
- H2O + 1-monoglyceride (18:0) → H+ + stearate + glycerol in the lipid particle. MAG lipase (1-18:0), lipid particle (EC 3.1.1.23), encoded by YJU3. PMID 22345606.
- H2O + 1-monoglyceride (18:1) → H+ + oleate + glycerol in the lipid particle. MAG lipase (1-18:1), lipid particle (EC 3.1.1.23), encoded by YJU3. PMID 22345606.
- H2O + phosphatidylcholine (1-16:0, 2-16:1) → H+ + palmitoleate + 1-acylglycerophosphocholine (16:0) in the lipid particle. PC phospholipase A2 (1-16:0, 2-16:1), lipid particle (EC 3.1.1.3), encoded by TGL4. PMID 22345606.
- H2O + phosphatidylcholine (1-16:1, 2-16:1) → H+ + palmitoleate + 1-acylglycerophosphocholine (16:1) in the lipid particle. PC phospholipase A2 (1-16:1, 2-16:1), lipid particle (EC 3.1.1.3), encoded by TGL4. PMID 22345606.
- H2O + phosphatidylcholine (1-18:0, 2-16:1) → H+ + palmitoleate + 1-acylglycerophosphocholine (18:0) in the lipid particle. PC phospholipase A2 (1-18:0, 2-16:1), lipid particle (EC 3.1.1.3), encoded by TGL4. PMID 22345606.
- H2O + phosphatidylcholine (1-18:1, 2-16:1) → H+ + palmitoleate + 1-acylglycerophosphocholine (18:1) in the lipid particle. PC phospholipase A2 (1-18:1, 2-16:1), lipid particle (EC 3.1.1.3), encoded by TGL4. PMID 22345606.
- H2O + phosphatidylcholine (1-16:0, 2-18:1) → H+ + oleate + 1-acylglycerophosphocholine (16:0) in the lipid particle. PC phospholipase A2 (1-16:0, 2-18:1), lipid particle (EC 3.1.1.3), encoded by TGL4. PMID 22345606.
- H2O + phosphatidylcholine (1-16:1, 2-18:1) → H+ + oleate + 1-acylglycerophosphocholine (16:1) in the lipid particle. PC phospholipase A2 (1-16:1, 2-18:1), lipid particle (EC 3.1.1.3), encoded by TGL4. PMID 22345606.
- H2O + phosphatidylcholine (1-18:0, 2-18:1) → H+ + oleate + 1-acylglycerophosphocholine (18:0) in the lipid particle. PC phospholipase A2 (1-18:0, 2-18:1), lipid particle (EC 3.1.1.3), encoded by TGL4. PMID 22345606.
- H2O + phosphatidylcholine (1-18:1, 2-18:1) → H+ + oleate + 1-acylglycerophosphocholine (18:1) in the lipid particle. PC phospholipase A2 (1-18:1, 2-18:1), lipid particle (EC 3.1.1.3), encoded by TGL4. PMID 22345606.
- H2O + phosphatidylethanolamine (1-16:0, 2-16:1) → H+ + palmitoleate + 1-acylglycerophosphoethanolamine (16:0) in the lipid particle. PE phospholipase A2 (1-16:0, 2-16:1), lipid particle (EC 3.1.1.3), encoded by TGL4. PMID 22345606.
- H2O + phosphatidylethanolamine (1-16:1, 2-16:1) → H+ + palmitoleate + 1-acylglycerophosphoethanolamine (16:1) in the lipid particle. PE phospholipase A2 (1-16:1, 2-16:1), lipid particle (EC 3.1.1.3), encoded by TGL4. PMID 22345606.
- H2O + phosphatidylethanolamine (1-18:0, 2-16:1) → H+ + palmitoleate + 1-acylglycerophosphoethanolamine (18:0) in the lipid particle. PE phospholipase A2 (1-18:0, 2-16:1), lipid particle (EC 3.1.1.3), encoded by TGL4. PMID 22345606.
- H2O + phosphatidylethanolamine (1-18:1, 2-16:1) → H+ + palmitoleate + 1-acylglycerophosphoethanolamine (18:1) in the lipid particle. PE phospholipase A2 (1-18:1, 2-16:1), lipid particle (EC 3.1.1.3), encoded by TGL4. PMID 22345606.
- H2O + phosphatidylethanolamine (1-16:0, 2-18:1) → H+ + oleate + 1-acylglycerophosphoethanolamine (16:0) in the lipid particle. PE phospholipase A2 (1-16:0, 2-18:1), lipid particle (EC 3.1.1.3), encoded by TGL4. PMID 22345606.
- H2O + phosphatidylethanolamine (1-16:1, 2-18:1) → H+ + oleate + 1-acylglycerophosphoethanolamine (16:1) in the lipid particle. PE phospholipase A2 (1-16:1, 2-18:1), lipid particle (EC 3.1.1.3), encoded by TGL4. PMID 22345606.
- H2O + phosphatidylethanolamine (1-18:0, 2-18:1) → H+ + oleate + 1-acylglycerophosphoethanolamine (18:0) in the lipid particle. PE phospholipase A2 (1-18:0, 2-18:1), lipid particle (EC 3.1.1.3), encoded by TGL4. PMID 22345606.
- H2O + phosphatidylethanolamine (1-18:1, 2-18:1) → H+ + oleate + 1-acylglycerophosphoethanolamine (18:1) in the lipid particle. PE phospholipase A2 (1-18:1, 2-18:1), lipid particle (EC 3.1.1.3), encoded by TGL4. PMID 22345606.
- phosphatidate (1-16:0, 2-16:1) + H+ + ATP ⇌ ADP + 1,2-diacylglycerol 3-diphosphate (1-16:0, 2-16:1) in the Golgi membrane. PA kinase (1-16:0, 2-16:1), Golgi membrane, no gene assigned. model.S(1640,2934) curated (PR #222)
- phosphatidate (1-16:1, 2-16:1) + H+ + ATP ⇌ ADP + 1,2-diacylglycerol 3-diphosphate (1-16:1, 2-16:1) in the Golgi membrane. PA kinase (1-16:1, 2-16:1), Golgi membrane, no gene assigned. model.S(1640,2935) curated (PR #222)
- phosphatidate (1-18:0, 2-16:1) + H+ + ATP ⇌ ADP + 1,2-diacylglycerol 3-diphosphate (1-18:0, 2-16:1) in the Golgi membrane. PA kinase (1-18:0, 2-16:1), Golgi membrane, no gene assigned. model.S(1640,2936) curated (PR #222)
- phosphatidate (1-18:1, 2-16:1) + H+ + ATP ⇌ ADP + 1,2-diacylglycerol 3-diphosphate (1-18:1, 2-16:1) in the Golgi membrane. PA kinase (1-18:1, 2-16:1), Golgi membrane, no gene assigned. model.S(1640,2937) curated (PR #222)
- phosphatidate (1-16:0, 2-18:1) + H+ + ATP ⇌ ADP + 1,2-diacylglycerol 3-diphosphate (1-16:0, 2-18:1) in the Golgi membrane. PA kinase (1-16:0, 2-18:1), Golgi membrane, no gene assigned. model.S(1640,2938) curated (PR #222)
- phosphatidate (1-16:1, 2-18:1) + H+ + ATP ⇌ ADP + 1,2-diacylglycerol 3-diphosphate (1-16:1, 2-18:1) in the Golgi membrane. PA kinase (1-16:1, 2-18:1), Golgi membrane, no gene assigned. model.S(1640,2939) curated (PR #222)
- phosphatidate (1-18:0, 2-18:1) + H+ + ATP ⇌ ADP + 1,2-diacylglycerol 3-diphosphate (1-18:0, 2-18:1) in the Golgi membrane. PA kinase (1-18:0, 2-18:1), Golgi membrane, no gene assigned. model.S(1640,2940) curated (PR #222)
- phosphatidate (1-18:1, 2-18:1) + H+ + ATP ⇌ ADP + 1,2-diacylglycerol 3-diphosphate (1-18:1, 2-18:1) in the Golgi membrane. PA kinase (1-18:1, 2-18:1), Golgi membrane, no gene assigned. model.S(1640,2941) curated (PR #222)
- phosphatidate (1-16:0, 2-16:1) + H+ + ATP ⇌ ADP + 1,2-diacylglycerol 3-diphosphate (1-16:0, 2-16:1) in the vacuolar membrane. PA kinase (1-16:0, 2-16:1), vacuolar membrane, no gene assigned. model.S(1658,2942) curated (PR #222)
- phosphatidate (1-16:1, 2-16:1) + H+ + ATP ⇌ ADP + 1,2-diacylglycerol 3-diphosphate (1-16:1, 2-16:1) in the vacuolar membrane. PA kinase (1-16:1, 2-16:1), vacuolar membrane, no gene assigned. model.S(1658,2943) curated (PR #222)
- phosphatidate (1-18:0, 2-16:1) + H+ + ATP ⇌ ADP + 1,2-diacylglycerol 3-diphosphate (1-18:0, 2-16:1) in the vacuolar membrane. PA kinase (1-18:0, 2-16:1), vacuolar membrane, no gene assigned. model.S(1658,2944) curated (PR #222)
- phosphatidate (1-18:1, 2-16:1) + H+ + ATP ⇌ ADP + 1,2-diacylglycerol 3-diphosphate (1-18:1, 2-16:1) in the vacuolar membrane. PA kinase (1-18:1, 2-16:1), vacuolar membrane, no gene assigned. model.S(1658,2945) curated (PR #222)
- phosphatidate (1-16:0, 2-18:1) + H+ + ATP ⇌ ADP + 1,2-diacylglycerol 3-diphosphate (1-16:0, 2-18:1) in the vacuolar membrane. PA kinase (1-16:0, 2-18:1), vacuolar membrane, no gene assigned. model.S(1658,2946) curated (PR #222)
- phosphatidate (1-16:1, 2-18:1) + H+ + ATP ⇌ ADP + 1,2-diacylglycerol 3-diphosphate (1-16:1, 2-18:1) in the vacuolar membrane. PA kinase (1-16:1, 2-18:1), vacuolar membrane, no gene assigned. model.S(1658,2947) curated (PR #222)
- phosphatidate (1-18:0, 2-18:1) + H+ + ATP ⇌ ADP + 1,2-diacylglycerol 3-diphosphate (1-18:0, 2-18:1) in the vacuolar membrane. PA kinase (1-18:0, 2-18:1), vacuolar membrane, no gene assigned. model.S(1658,2948) curated (PR #222)
- phosphatidate (1-18:1, 2-18:1) + H+ + ATP ⇌ ADP + 1,2-diacylglycerol 3-diphosphate (1-18:1, 2-18:1) in the vacuolar membrane. PA kinase (1-18:1, 2-18:1), vacuolar membrane, no gene assigned. model.S(1658,2949) curated (PR #222)
- Acyl-CoA + 1-acyl-sn-glycerol 3-phosphate ⇌ coenzyme A + 1,2-diacyl-sn-glycerol 3-phosphate in the endoplasmic reticulum. acyl-CoA:sn-glycerol-3-phosphate 1-O-acyltransferase (EC 2.3.1.51), encoded by ICT1 or LOA1. added after new annotation (PR #142)
- H2O + glycerol 2-phosphate(2-) → glycerol + phosphate in the cytoplasm. Glycerol-2-phosphate phosphohydrolase (EC 3.1.3.19), no gene assigned. added after the Biolog update (PR #149); rhea:13105;glycerol 2-phosphate(2-)_P Source
- H2O + glycerol 1-phosphate → glycerol + phosphate in the cytoplasm. glycerol-1-phosphate phosphohydrolase, encoded by GPP1 or GPP2. added after the Biolog update (PR #149); glycerol 1-phosphate_P Source

Genes: YPR1, GRE3, DAK2, DAK1, GUT1, GPP2, GPP1, SCT1, GPT2, ALE1, SLC1, TGL4, TGL5, PAH1, ARE1, ARE2, DGA1, LDH1, TGL3, ATG15, YJU3, ICT1, LOA1

Subsystem: Glycerolipid metabolism